# Sulfur cycle - Thalassovita mediterranea
KEGG pathway tmd01320
Organism: Thalassovita mediterranea (Prokaryotes > Bacteria > Alphaproteobacteria > Thalassovita)
The steps and any description are KEGG's general ones. This genome's genes are matched to them by orthology.
Class: Pathway map

Sulfur is one of the six most common chemical elements CHNOPS that constitute living organisms. This map shows a biogeochemical cycle of sulfur compounds and how different microorganisms are responsible for chemical transformations under different environments including atmospheric, hydrospheric and lithospheric environments. Details of chemical reactions and responsible enzymes are shown in map00920 for Sulfur metabolism. Here chemical transformations are represented by KEGG modules, including sulfur reduction from elemental sulfur to hydrogen sulfide by sulfur-reducing bacteria and archaea, sulfide oxidation from hydrogen sulfide to elemental sulfur by sulfur-oxidizing phototrophs, sulfur oxidataion from thiosulfate to sulfate by sulfur-oxidizing chemotrophs, dissimilatory sulfate reduction by sulfate-reducing bacteria and archaea, and assimilatory sulfate reduction by both prokaryotes and eukaryotes excluding animals.

Assimilatory sulfate reduction, sulfate => H2S (module M00176, partly present):
1) Sulfate => Adenylyl sulfate. ATP + Sulfate <=> Diphosphate + Adenylyl sulfate (R00529, EC 2.7.7.4). Catalysed by bifunctional enzyme CysN/CysC: cysN (KUV46_07640); sulfate adenylyltransferase subunit 2: cysD (KUV46_07635), KUV46_12985.
2) Adenylyl sulfate => 3'-Phosphoadenylyl sulfate. ATP + Adenylyl sulfate <=> ADP + 3'-Phosphoadenylyl sulfate (R00509, EC 2.7.1.25). Catalysed by bifunctional enzyme CysN/CysC: cysN.
3) 3'-Phosphoadenylyl sulfate => Sulfite. Thioredoxin + 3'-Phosphoadenylyl sulfate <=> Thioredoxin disulfide + Sulfite + Adenosine 3',5'-bisphosphate (R02021, EC 1.8.4.8). Catalysed by phosphoadenosine phosphosulfate reductase: KUV46_00685.
4) Sulfite => Hydrogen sulfide. Hydrogen sulfide + 3 NADP+ + 3 H2O <=> Sulfite + 3 NADPH + 3 H+ (R00858, EC 1.8.1.2). Catalysed by sulfite reductase (NADPH) hemoprotein beta-component: KUV46_00675.

Further reactions:
* Thiosulfate => Sulfate. Thiosulfate + 5 H2O + 8 Ferricytochrome c <=> 2 Sulfate + 8 Ferrocytochrome c + 10 H+ (R10151). Catalysed by L-cysteine S-thiosulfotransferase: soxA (KUV46_03340); L-cysteine S-thiosulfotransferase: soxX (KUV46_03325); sulfur-oxidizing protein SoxY: KUV46_03330; sulfur-oxidizing protein SoxZ: soxZ (KUV46_03335).
* Hydrogen sulfide => Sulfur. Hydrogen sulfide + 2 Ferricytochrome c <=> Sulfur + 2 Ferrocytochrome c + 2 H+ (R09499, EC 1.8.2.3). Catalysed by sulfide dehydrogenase [flavocytochrome c] flavoprotein chain: KUV46_03320.
* Hydrogen sulfide => L-Cysteine. O-Acetyl-L-serine + Hydrogen sulfide <=> L-Cysteine + Acetate (R00897, EC 2.5.1.47). Catalysed by cysteine synthase: KUV46_07025, KUV46_13100.

Modules complete in this genome:
* Cysteine biosynthesis, serine => cysteine (M00021)
